Murein Recycling in Achromobacter xylosoxidans
Subsystem of Achromobacter xylosoxidans GCA_001299175.1 (cristalzucsd/Achromobacter_xylosoxidans), a genome-scale metabolic model of Achromobacter xylosoxidans. It holds 32 reactions and 25 genes.
The model file names no subsystems; reactions are grouped by the subsystem or pathway that their identifiers have in BiGG, VMH, KEGG or MetaCyc, so a group may be only a fragment of its pathway.

- H2O + Two disacharide linked murein units, pentapeptide crosslinked tetrapeptide (A2pm->D-ala) (middle of chain) → Two linked disacharide pentapeptide and tetrapeptide murein units (uncrosslinked, middle of chain) in the periplasm. Murein D,D-endopeptidase (murein5px4p) (periplasm), encoded by G_CUI42269__46__1 or G_CUJ16810__46__1 or G_CUI64221__46__1 or G_CUI93020__46__1.
- H2O + Three disacharide linked murein units (tetrapeptide crosslinked tetrapeptide (A2pm->D-ala) & tetrapeptide corsslinked tetrapeptide (A2pm->D-ala)) (middle of chain) → Three disacharide linked murein units (tetrapeptide crosslinked tetrapeptide (A2pm->D-ala), one uncrosslinked tetrapaptide) (middle of chain) in the periplasm. Murein D,D-endopeptidase (murein4px4px4p) (periplasm), encoded by G_CUI42269__46__1 or G_CUJ16810__46__1 or G_CUI64221__46__1 or G_CUI93020__46__1.
- Three disacharide linked murein units (tetrapeptide crosslinked tetrapeptide (A2pm->D-ala), one uncrosslinked tetrapaptide) (middle of chain) → N-Acetyl-D-glucosamine(anhydrous)N-Acetylmuramyl-tetrapeptide + Two disacharide linked murein units, tetrapeptide corsslinked tetrapeptide (A2pm->D-ala) (middle of chain) in the periplasm. Murein lytic transglycosylase (murein4px4p4p) (periplasm), encoded by G_CUJ14206__46__1 or G_CUI45573__46__1 or G_CUI66860__46__1 or G_CUJ52121__46__1.
- H+ [periplasm] + N-Acetyl-D-glucosamine(anhydrous)N-Acetylmuramyl-tetrapeptide [periplasm] → H+ [cytoplasm] + N-Acetyl-D-glucosamine(anhydrous)N-Acetylmuramyl-tetrapeptide [cytoplasm]. GlcNAc-anhMurNAc tetrapeptide transport in via proton symport (periplasm), encoded by G_CUJ04601__46__1.
- N-Acetyl-D-glucosamine(anhydrous)N-Acetylmuramyl-tetrapeptide + H2O → N-Acetyl-D-glucosamine(anhydrous)N-Acetylmuramyl-tripeptide + D-Alanine in the cytoplasm. N-Acetyl-D-glucosamine(anhydrous)N-Acetylmuramyl-tetrapeptide L,D-carboxypeptidase, encoded by G_CUI43739__46__1.
- N-Acetyl-D-glucosamine(anhydrous)N-Acetylmuramyl-tripeptide + H2O → 1,6-anhydrous-N-Acetylmuramyl-tripeptide + N-Acetyl-D-glucosamine in the cytoplasm. N-Acetyl-D-glucosamine(anhydrous)N-Acetylmuramyl-tripeptide beta -1,4-N-acetylglucosaminidase, encoded by G_CUJ37069__46__1.
- 1,6-anhydrous-N-Acetylmuramyl-tripeptide + H2O → 1,6-anhydrous-N-Acetylmuramate + L-alanine-D-glutamate-meso-2,6-diaminoheptanedioate in the cytoplasm. Anhydrous-N-Acetylmuramyl-tripeptide amidase, encoded by G_CUJ21396__46__1.
- UDP-N-acetylmuramate + ATP + L-alanine-D-glutamate-meso-2,6-diaminoheptanedioate → H+ + ADP + Phosphate + UDP-N-acetylmuramoyl-L-alanyl-D-gamma-glutamyl-meso-2,6-diaminopimelate in the cytoplasm. UDP-N-acetylmuramate:L-alanyl-gamma-D-glutamyl-meso-diaminopimelate ligase, encoded by G_CUJ12136__46__1.
- H2O + L-alanine-D-glutamate-meso-2,6-diaminoheptanedioate → Meso-2,6-Diaminoheptanedioate + L-alanine-D-glutamate in the cytoplasm. L-alanyl-gamma-D-glutamyl-meso-diaminopimelate hydrolase, encoded by G_CUI36509__46__1.
- ATP + H2O + 1,6-anhydrous-N-Acetylmuramate → H+ + N-acetylmuramate 6-phosphate + ADP in the cytoplasm. 1,6-anhydrous-N-Acetylmuramate kinase, encoded by G_CUJ13019__46__1.
- N-Acetyl-D-glucosamine(anhydrous)N-Acetylmuramyl-tripeptide + H2O → N-Acetyl-D-glucosamine(anhydrous)N-Acetylmuramic acid + L-alanine-D-glutamate-meso-2,6-diaminoheptanedioate in the cytoplasm. N-Acetyl-D-glucosamine(anhydrous)N-Acetylmuramyl-tripeptide amidase, encoded by G_CUJ21396__46__1.
- N-Acetyl-D-glucosamine(anhydrous)N-Acetylmuramic acid + H2O → N-Acetyl-D-glucosamine + 1,6-anhydrous-N-Acetylmuramate in the cytoplasm. N-Acetyl-D-glucosamine(anhydrous)N-Acetylmuramyl beta -1,4-N-acetylglucosaminidase, encoded by G_CUJ37069__46__1.
- N-Acetyl-D-glucosamine(anhydrous)N-Acetylmuramyl-tetrapeptide + H2O → N-Acetyl-D-glucosamine + 1,6-anhydrous-N-Acetylmuramyl-tetrapeptide in the cytoplasm. N-Acetyl-D-glucosamine(anhydrous)N-Acetylmuramyl-tetrapeptide beta -1,4-N-acetylglucosaminidase, encoded by G_CUJ37069__46__1.
- 1,6-anhydrous-N-Acetylmuramyl-tetrapeptide + H2O → 1,6-anhydrous-N-Acetylmuramyl-tripeptide + D-Alanine in the cytoplasm. Anhydrous-N-Acetylmuramyl-tetrapeptide L,D-carboxypeptidase, encoded by G_CUI43739__46__1.
- 1,6-anhydrous-N-Acetylmuramyl-tetrapeptide + H2O → L-alanine-D-glutamate-meso-2,6-diaminoheptanedioate-D-alanine + 1,6-anhydrous-N-Acetylmuramate in the cytoplasm. Anhydrous-N-Acetylmuramyl-tetrapeptide amidase, encoded by G_CUJ21396__46__1.
- L-alanine-D-glutamate-meso-2,6-diaminoheptanedioate-D-alanine + H2O → D-Alanine + L-alanine-D-glutamate-meso-2,6-diaminoheptanedioate in the cytoplasm. Tetrapeptide L,D-carboxypeptidase, encoded by G_CUI43739__46__1.
- UDP-N-acetylmuramate + ATP + L-alanine-D-glutamate-meso-2,6-diaminoheptanedioate-D-alanine → H+ + ADP + Phosphate + UDP-N-acetylmuramoyl-L-alanyl-D-gamma-glutamyl-meso-2,6-diaminopimelate-D-alanine in the cytoplasm. UDP-N-acetylmuramate:L-alanyl-gamma-D-glutamyl-meso-diaminopimelate-D-alanine ligase, encoded by G_CUJ12136__46__1.
- UDP-N-acetylmuramoyl-L-alanyl-D-gamma-glutamyl-meso-2,6-diaminopimelate-D-alanine + H2O → UDP-N-acetylmuramoyl-L-alanyl-D-gamma-glutamyl-meso-2,6-diaminopimelate + D-Alanine in the cytoplasm. UDP-N-acetylmuramoyl-L-alanyl-D-gamma-glutamyl-meso-2,6-diaminopimelate-D-alanine L,D-carboxypeptidase, encoded by G_CUI43739__46__1.
- N-Acetyl-D-glucosamine(anhydrous)N-Acetylmuramyl-tetrapeptide + H2O → L-alanine-D-glutamate-meso-2,6-diaminoheptanedioate-D-alanine + N-Acetyl-D-glucosamine(anhydrous)N-Acetylmuramic acid in the cytoplasm. N-Acetyl-D-glucosamine(anhydrous)N-Acetylmuramyl-tetrapeptide amidase, encoded by G_CUJ21396__46__1.
- H2O + N-Acetyl-D-glucosamine(anhydrous)N-Acetylmuramyl-tetrapeptide → L-alanine-D-glutamate-meso-2,6-diaminoheptanedioate-D-alanine + N-Acetyl-D-glucosamine(anhydrous)N-Acetylmuramic acid in the periplasm. N-Acetyl-D-glucosamine(anhydrous)N-Acetylmuramyl-tetrapeptide amidase (periplasm), encoded by G_CUJ35197__46__1 or G_CUI63606__46__1 or G_CUJ07663__46__1.
- H2O + L-alanine-D-glutamate-meso-2,6-diaminoheptanedioate-D-alanine → L-alanine-D-glutamate-meso-2,6-diaminoheptanedioate + D-Alanine in the periplasm. Tetrapeptide L,D-carboxypeptidase (periplasm), encoded by G_CUI64221__46__1.
- L-alanine-D-glutamate-meso-2,6-diaminoheptanedioate [periplasm] + ATP [cytoplasm] + H2O [cytoplasm] → H+ [cytoplasm] + ADP [cytoplasm] + Phosphate [cytoplasm] + L-alanine-D-glutamate-meso-2,6-diaminoheptanedioate [cytoplasm]. Tripeptide (LalaDgluMdap) transport via ABC system (periplasm), encoded by (G_CUJ48024__46__1 and G_CUJ48011__46__1) or G_CUJ33261__46__1 or (G_CUJ48000__46__1 and G_CUI38351__46__1 and G_CUJ38818__46__1).
- H+ [periplasm] + N-Acetyl-D-glucosamine(anhydrous)N-Acetylmuramic acid [periplasm] → H+ [cytoplasm] + N-Acetyl-D-glucosamine(anhydrous)N-Acetylmuramic acid [cytoplasm]. GlcNAc-anhMurNAc transport in via proton symport (periplasm), encoded by G_CUJ04601__46__1.
- H2O + N-Acetyl-D-glucosamine(anhydrous)N-Acetylmuramyl-tetrapeptide → N-Acetyl-D-glucosamine(anhydrous)N-Acetylmuramyl-tripeptide + D-Alanine in the periplasm. N-Acetyl-D-glucosamine(anhydrous)N-Acetylmuramyl-tetrapeptide L,D-carboxypeptidase (periplasmic), encoded by G_CUI64221__46__1.
- H+ [periplasm] + N-Acetyl-D-glucosamine(anhydrous)N-Acetylmuramyl-tripeptide [periplasm] → H+ [cytoplasm] + N-Acetyl-D-glucosamine(anhydrous)N-Acetylmuramyl-tripeptide [cytoplasm]. GlcNAc-anhMurNAc tripeptide transport in via proton symport (periplasm), encoded by G_CUJ04601__46__1.
- H2O + N-Acetyl-D-glucosamine(anhydrous)N-Acetylmuramyl-tripeptide → L-alanine-D-glutamate-meso-2,6-diaminoheptanedioate + N-Acetyl-D-glucosamine(anhydrous)N-Acetylmuramic acid in the periplasm. N-Acetyl-D-glucosamine(anhydrous)N-Acetylmuramyl-tripeptide amidase (periplasm), encoded by G_CUJ35197__46__1 or G_CUI63606__46__1 or G_CUJ07663__46__1.
- H2O + Two disacharide linked murein units, tetrapeptide corsslinked tetrapeptide (A2pm->D-ala) (middle of chain) → Two linked disacharide tetrapeptide murein units (uncrosslinked, middle of chain) in the periplasm. Murein D,D-endopeptidase (murein4px4p) (periplasm), encoded by G_CUI64221__46__1 or G_CUI42269__46__1 or G_CUJ16810__46__1 or G_CUJ13034__46__1.
- Two linked disacharide tetrapeptide murein units (uncrosslinked, middle of chain) → 2 N-Acetyl-D-glucosamine(anhydrous)N-Acetylmuramyl-tetrapeptide in the periplasm. Murein lytic transglycosylase (murein4p4p) (periplasm), encoded by G_CUJ14206__46__1 or G_CUI45573__46__1 or G_CUI66860__46__1 or G_CUJ52121__46__1.
- Two disacharide linked murein units, tripeptide crosslinked tetrapeptide (A2pm->D-ala) (middle of chain) + H2O → Two linked disacharide tetrapeptide and tripeptide murein units (uncrosslinked, middle of chain) in the periplasm. Murein D,D-endopeptidase (murein3px4p) (periplasm), encoded by G_CUI64221__46__1 or G_CUI42269__46__1 or G_CUJ16810__46__1 or G_CUJ13034__46__1.
- Two linked disacharide tetrapeptide and tripeptide murein units (uncrosslinked, middle of chain) → N-Acetyl-D-glucosamine(anhydrous)N-Acetylmuramyl-tetrapeptide + N-Acetyl-D-glucosamine(anhydrous)N-Acetylmuramyl-tripeptide in the periplasm. Murein lytic transglycosylase (murein4p3p) (periplasm), encoded by G_CUJ14206__46__1 or G_CUI45573__46__1 or G_CUI66860__46__1 or G_CUJ52121__46__1.
- H2O + Two disacharide linked murein units, tripeptide crosslinked tripeptide (A2pm->A2pm) (middle of chain) → Two linked disacharide tripeptide murein units (uncrosslinked, middle of chain) in the periplasm. Murein L,D-endopeptidase (murein3px3p) (periplasm), encoded by G_CUI42269__46__1 or G_CUI64221__46__1.
- Two linked disacharide tripeptide murein units (uncrosslinked, middle of chain) → 2 N-Acetyl-D-glucosamine(anhydrous)N-Acetylmuramyl-tripeptide in the periplasm. Murein lytic transglycosylase (murein3p3p) (periplasm), encoded by G_CUJ14206__46__1 or G_CUI45573__46__1 or G_CUI66860__46__1 or G_CUJ52121__46__1.